Lipoic acid metabolism in Natranaerobius thermophilus (strain ATCC BAA-1301 / DSM 18059 / JW/NM-WN-LF)
Subsystem of Path2Models BMID000000140598, a genome-scale metabolic model of Natranaerobius thermophilus (strain ATCC BAA-1301 / DSM 18059 / JW/NM-WN-LF). It holds 2 reactions and 2 genes.
The model assigns no subsystems; reactions are grouped by the KEGG pathway of their KEGG reaction, so a group may be only a fragment of its pathway. Arrows are two-way because the pipeline did not curate directions.

1. R07771, EC 2.7.7.63
   AMP + a [lipoyl-carrier protein] N6-lipoyl-L-lysine <=> lipoyl-AMP(1-) + apoprotein  (intracellular)
   Genes: Nther_2184

2. ATP:lipoate adenylyltransferase, EC 2.7.7.63
   H(+) + lipoate + ATP <=> diphosphate(3-) + lipoyl-AMP(1-)  (intracellular)
   Genes: Nther_2184 or MetaCyc_GHRL_2243_MONOMER